Cell Envelope Biosynthesis in an organism or community that the file does not name
Subsystem of iEco1345_Sakai (cslavenc/allofbiologyateth), a genome-scale metabolic model of an organism or community that the file does not name. It holds 134 reactions and 56 genes.

1. 3-oxoacyl-[acyl-carrier-protein] reductase (n-C4:0), EC 1.1.1.100
   H+ + Nicotinamide adenine dinucleotide phosphate - reduced + Acetoacetyl-ACP <-> Nicotinamide adenine dinucleotide phosphate + (3R)-3-Hydroxyacyl-[acyl-carrier protein]  (cytosol)
   Genes: ECs4751

2. 3-hydroxyacyl-[acyl-carrier-protein] dehydratase (n-C4:0), EC 4.2.1.58
   (3R)-3-Hydroxyacyl-[acyl-carrier protein] -> H2O + But-2-enoyl-[acyl-carrier protein]  (cytosol)
   Genes: (ECs1038) or (ECs0182)

3. enoyl-[acyl-carrier-protein] reductase (NADH) (n-C4:0), EC 1.3.1.9
   Nicotinamide adenine dinucleotide - reduced + H+ + But-2-enoyl-[acyl-carrier protein] -> Butyryl-ACP (n-C4:0ACP) + Nicotinamide adenine dinucleotide  (cytosol)
   Genes: ECs4755

4. 3-oxoacyl-[acyl-carrier-protein] synthase (n-C6:0), EC 2.3.1.41
   Malonyl-(acyl-carrier protein) + H+ + Butyryl-ACP (n-C4:0ACP) -> CO2 + 3-Oxohexanoyl-[acyl-carrier protein] + acyl carrier protein  (cytosol)
   Genes: (ECs3207) or (ECs1473)

5. 3-oxoacyl-[acyl-carrier-protein] reductase (n-C6:0), EC 1.1.1.100
   3-Oxohexanoyl-[acyl-carrier protein] + Nicotinamide adenine dinucleotide phosphate - reduced + H+ <-> (R)-3-Hydroxyhexanoyl-[acyl-carrier protein] + Nicotinamide adenine dinucleotide phosphate  (cytosol)
   Genes: ECs4751

6. 3-hydroxyacyl-[acyl-carrier-protein] dehydratase (n-C6:0), EC 4.2.1.58
   (R)-3-Hydroxyhexanoyl-[acyl-carrier protein] -> H2O + trans-Hex-2-enoyl-[acyl-carrier protein]  (cytosol)
   Genes: (ECs1038) or (ECs0182)

7. enoyl-[acyl-carrier-protein] reductase (NADH) (n-C6:0), EC 1.3.1.9
   trans-Hex-2-enoyl-[acyl-carrier protein] + H+ + Nicotinamide adenine dinucleotide - reduced -> Hexanoyl-ACP (n-C6:0ACP) + Nicotinamide adenine dinucleotide  (cytosol)
   Genes: ECs4755

8. 3-oxoacyl-[acyl-carrier-protein] synthase (n-C8:0), EC 2.3.1.41
   Malonyl-(acyl-carrier protein) + H+ + Hexanoyl-ACP (n-C6:0ACP) -> 3-Oxooctanoyl-[acyl-carrier protein] + acyl carrier protein + CO2  (cytosol)
   Genes: (ECs3207) or (ECs1473)

9. 3-oxoacyl-[acyl-carrier-protein] reductase (n-C8:0), EC 1.1.1.100
   3-Oxooctanoyl-[acyl-carrier protein] + H+ + Nicotinamide adenine dinucleotide phosphate - reduced <-> (R)-3-Hydroxyoctanoyl-[acyl-carrier protein] + Nicotinamide adenine dinucleotide phosphate  (cytosol)
   Genes: ECs4751

10. 3-hydroxyacyl-[acyl-carrier-protein] dehydratase (n-C8:0), EC 4.2.1.58
   (R)-3-Hydroxyoctanoyl-[acyl-carrier protein] -> trans-Oct-2-enoyl-[acyl-carrier protein] + H2O  (cytosol)
   Genes: (ECs1038) or (ECs0182)

11. enoyl-[acyl-carrier-protein] reductase (NADH) (n-C8:0), EC 1.3.1.9
   H+ + trans-Oct-2-enoyl-[acyl-carrier protein] + Nicotinamide adenine dinucleotide - reduced -> Octanoyl-ACP (n-C8:0ACP) + Nicotinamide adenine dinucleotide  (cytosol)
   Genes: ECs4755

12. 3-oxoacyl-[acyl-carrier-protein] synthase (n-C10:0), EC 2.3.1.41
   Malonyl-(acyl-carrier protein) + H+ + Octanoyl-ACP (n-C8:0ACP) -> CO2 + 3-Oxodecanoyl-[acyl-carrier protein] + acyl carrier protein  (cytosol)
   Genes: (ECs3207) or (ECs1473)

13. 3-oxoacyl-[acyl-carrier-protein] reductase (n-C10:0), EC 1.1.1.100
   3-Oxodecanoyl-[acyl-carrier protein] + Nicotinamide adenine dinucleotide phosphate - reduced + H+ <-> (R)-3-Hydroxydecanoyl-[acyl-carrier protein] + Nicotinamide adenine dinucleotide phosphate  (cytosol)
   Genes: ECs4725

14. 3-hydroxyacyl-[acyl-carrier-protein] dehydratase (n-C10:0), EC 4.2.1.60
   (R)-3-Hydroxydecanoyl-[acyl-carrier protein] -> trans-Dec-2-enoyl-[acyl-carrier protein] + H2O  (cytosol)
   Genes: (ECs1038) or (ECs0182)

15. enoyl-[acyl-carrier-protein] reductase (NADH) (n-C10:0), EC 1.3.1.9
   H+ + Nicotinamide adenine dinucleotide - reduced + trans-Dec-2-enoyl-[acyl-carrier protein] -> Decanoyl-ACP (n-C10:0ACP) + Nicotinamide adenine dinucleotide  (cytosol)
   Genes: ECs4755

16. 3-oxoacyl-[acyl-carrier-protein] synthase (n-C12:0), EC 2.3.1.41
   Malonyl-(acyl-carrier protein) + H+ + Decanoyl-ACP (n-C10:0ACP) -> CO2 + 3-Oxododecanoyl-[acyl-carrier protein] + acyl carrier protein  (cytosol)
   Genes: (ECs3207) or (ECs1473)

17. 3-oxoacyl-[acyl-carrier-protein] reductase (n-C12:0), EC 1.1.1.100
   3-Oxododecanoyl-[acyl-carrier protein] + Nicotinamide adenine dinucleotide phosphate - reduced + H+ <-> (R)-3-Hydroxydodecanoyl-[acyl-carrier protein] + Nicotinamide adenine dinucleotide phosphate  (cytosol)
   Genes: ECs4726

18. 3-hydroxyacyl-[acyl-carrier-protein] dehydratase (n-C12:0), EC 4.2.1.61
   (R)-3-Hydroxydodecanoyl-[acyl-carrier protein] -> H2O + trans-Dodec-2-enoyl-[acyl-carrier protein]  (cytosol)
   Genes: (ECs1038) or (ECs0182)

19. enoyl-[acyl-carrier-protein] reductase (NADH) (n-C12:0), EC 1.3.1.9
   H+ + Nicotinamide adenine dinucleotide - reduced + trans-Dodec-2-enoyl-[acyl-carrier protein] -> Dodecanoyl-ACP (n-C12:0ACP) + Nicotinamide adenine dinucleotide  (cytosol)
   Genes: ECs4755

20. 3-oxoacyl-[acyl-carrier-protein] synthase (n-C14:0), EC 2.3.1.41
   Dodecanoyl-ACP (n-C12:0ACP) + Malonyl-(acyl-carrier protein) + H+ -> CO2 + 3-Oxotetradecanoyl-[acyl-carrier protein] + acyl carrier protein  (cytosol)
   Genes: (ECs3207) or (ECs1473)

21. 3-oxoacyl-[acyl-carrier-protein] reductase (n-C14:0), EC 1.1.1.100
   Nicotinamide adenine dinucleotide phosphate - reduced + H+ + 3-Oxotetradecanoyl-[acyl-carrier protein] <-> (R)-3-Hydroxytetradecanoyl-[acyl-carrier protein] + Nicotinamide adenine dinucleotide phosphate  (cytosol)
   Genes: ECs4734

22. 3-hydroxyacyl-[acyl-carrier-protein] dehydratase (n-C14:0), EC 4.2.1.61
   (R)-3-Hydroxytetradecanoyl-[acyl-carrier protein] -> trans-Tetradec-2-enoyl-[acyl-carrier protein] + H2O  (cytosol)
   Genes: (ECs1038) or (ECs0182)

23. enoyl-[acyl-carrier-protein] reductase (NADH) (n-C14:0), EC 1.3.1.9
   Nicotinamide adenine dinucleotide - reduced + H+ + trans-Tetradec-2-enoyl-[acyl-carrier protein] -> Myristoyl-ACP (n-C14:0ACP) + Nicotinamide adenine dinucleotide  (cytosol)
   Genes: ECs4755

24. 3-oxoacyl-[acyl-carrier-protein] synthase (n-C16:0), EC 2.3.1.41
   Malonyl-(acyl-carrier protein) + H+ + Myristoyl-ACP (n-C14:0ACP) -> 3-Oxohexadecanoyl-[acyl-carrier protein] + CO2 + acyl carrier protein  (cytosol)
   Genes: (ECs3207) or (ECs1473)

25. 3-oxoacyl-[acyl-carrier-protein] reductase (n-C16:0), EC 1.1.1.100
   3-Oxohexadecanoyl-[acyl-carrier protein] + Nicotinamide adenine dinucleotide phosphate - reduced + H+ <-> Nicotinamide adenine dinucleotide phosphate + R-3-hydroxypalmitoyl-[acyl-carrier protein]  (cytosol)
   Genes: ECs4736

26. 3-hydroxyacyl-[acyl-carrier-protein] dehydratase (n-C16:0), EC 4.2.1.61
   R-3-hydroxypalmitoyl-[acyl-carrier protein] -> trans-Hexadec-2-enoyl-[acyl-carrier protein] + H2O  (cytosol)
   Genes: (ECs1038) or (ECs0182)

27. enoyl-[acyl-carrier-protein] reductase (NADH) (n-C16:0), EC 1.3.1.9
   trans-Hexadec-2-enoyl-[acyl-carrier protein] + H+ + Nicotinamide adenine dinucleotide - reduced -> Palmitoyl-ACP (n-C16:0ACP) + Nicotinamide adenine dinucleotide  (cytosol)
   Genes: ECs4755

28. 3-oxoacyl-[acyl-carrier-protein] synthase (n-C18:0), EC 2.3.1.41
   Malonyl-(acyl-carrier protein) + H+ + Palmitoyl-ACP (n-C16:0ACP) -> CO2 + 3-Oxooctadecanoyl-[acyl-carrier protein] + acyl carrier protein  (cytosol)
   Genes: (ECs1473) or (ECs3207)

29. 3-oxoacyl-[acyl-carrier-protein] reductase (n-C18:0), EC 1.1.1.100
   3-Oxooctadecanoyl-[acyl-carrier protein] + Nicotinamide adenine dinucleotide phosphate - reduced + H+ <-> Nicotinamide adenine dinucleotide phosphate + (R)-3-Hydroxyoctadecanoyl-[acyl-carrier protein]  (cytosol)
   Genes: ECs4746

30. 3-hydroxyacyl-[acyl-carrier-protein] dehydratase (n-C18:0), EC 4.2.1.61
   (R)-3-Hydroxyoctadecanoyl-[acyl-carrier protein] -> H2O + trans-octadec-2-enoyl-[acyl-carrier protein]  (cytosol)
   Genes: (ECs1038) or (ECs0182)

31. enoyl-[acyl-carrier-protein] reductase (NADH) (n-C18:0), EC 1.3.1.9
   H+ + Nicotinamide adenine dinucleotide - reduced + trans-octadec-2-enoyl-[acyl-carrier protein] -> Nicotinamide adenine dinucleotide + Octadecanoyl-ACP (n-C18:0ACP)  (cytosol)
   Genes: ECs4755

32. enoyl-[acyl-carrier-protein] reductase (NADPH) (n-C18:0), EC 1.3.1.10
   Nicotinamide adenine dinucleotide phosphate - reduced + H+ + trans-octadec-2-enoyl-[acyl-carrier protein] -> Nicotinamide adenine dinucleotide phosphate + Octadecanoyl-ACP (n-C18:0ACP)  (cytosol)
   Genes: ECs4755

33. acyl-[acyl-carrier-protein] synthetase (n-C14:0), EC 6.2.1.20
   ATP + acyl carrier protein + tetradecanoate (n-C14:0) -> Myristoyl-ACP (n-C14:0ACP) + Diphosphate + AMP  (cytosol)
   Genes: ECs1472 and ECs3693

34. fatty-acyl-ACP hydrolase, EC 3.1.2.14
   H2O + Myristoyl-ACP (n-C14:0ACP) -> H+ + tetradecanoate (n-C14:0) + acyl carrier protein  (cytosol)
   Genes: ECs3794

35. acyl-[acyl-carrier-protein] synthetase  (n-C14:1), EC 6.2.1.20
   ATP + acyl carrier protein + tetradecenoate (n-C14:1) -> cis-tetradec-7-enoyl-[acyl-carrier protein] (n-C14:1) + Diphosphate + AMP  (cytosol)
   Genes: ECs1472 and ECs3693

36. 3-oxoacyl-[acyl-carrier-protein] synthase (n-C16:1), EC 2.3.1.41
   Malonyl-(acyl-carrier protein) + H+ + cis-tetradec-7-enoyl-[acyl-carrier protein] (n-C14:1) -> CO2 + 3-oxo-cis-palm-9-eoyl-[acyl-carrier protein] + acyl carrier protein  (cytosol)
   Genes: ECs3207

37. 3-oxoacyl-[acyl-carrier-protein] reductase (n-C16:1), EC 1.1.1.100
   Nicotinamide adenine dinucleotide phosphate - reduced + 3-oxo-cis-palm-9-eoyl-[acyl-carrier protein] + H+ -> Nicotinamide adenine dinucleotide phosphate + (R)-3-hydroxy-cis-palm-9-eoyl-[acyl-carrier protein]  (cytosol)
   Genes: ECs4739

38. 3-hydroxyacyl-[acyl-carrier-protein] dehydratase (n-C16:1), EC 4.2.1.61
   (R)-3-hydroxy-cis-palm-9-eoyl-[acyl-carrier protein] -> trans-3-cis-9-palmitoleoyl-[acyl-carrier protein] + H2O  (cytosol)
   Genes: (ECs1038) or (ECs0182)

39. enoyl-[acyl-carrier-protein] reductase (NADH) (n-C16:1), EC 1.3.1.9
   trans-3-cis-9-palmitoleoyl-[acyl-carrier protein] + Nicotinamide adenine dinucleotide - reduced + H+ -> cis-hexadec-9-enoyl-[acyl-carrier protein] (n-C16:1) + Nicotinamide adenine dinucleotide  (cytosol)
   Genes: ECs4755

40. 3-oxoacyl-[acyl-carrier-protein] synthase (n-C18:1), EC 2.3.1.41
   Malonyl-(acyl-carrier protein) + H+ + cis-hexadec-9-enoyl-[acyl-carrier protein] (n-C16:1) -> CO2 + 3-oxo-cis-vacc-11-enoyl-[acyl-carrier protein] + acyl carrier protein  (cytosol)
   Genes: ECs4751

41. 3-oxoacyl-[acyl-carrier-protein] reductase (n-C18:1), EC 1.1.1.100
   Nicotinamide adenine dinucleotide phosphate - reduced + H+ + 3-oxo-cis-vacc-11-enoyl-[acyl-carrier protein] -> (R)-3-hydroxy-cis-vacc-11-enoyl-[acyl-carrier protein] + Nicotinamide adenine dinucleotide phosphate  (cytosol)
   Genes: ECs4746

42. 3-hydroxyacyl-[acyl-carrier-protein] dehydratase (n-C18:1), EC 4.2.1.61
   (R)-3-hydroxy-cis-vacc-11-enoyl-[acyl-carrier protein] -> H2O + trans-3-cis-11-vacceoyl-[acyl-carrier protein]  (cytosol)
   Genes: (ECs0182) or (ECs1038)

43. enoyl-[acyl-carrier-protein] reductase (NADH) (n-C18:1), EC 1.3.1.9
   trans-3-cis-11-vacceoyl-[acyl-carrier protein] + H+ + Nicotinamide adenine dinucleotide - reduced -> cis-octadec-11-enoyl-(acyl-carrier protein) (n-C18:1) + Nicotinamide adenine dinucleotide  (cytosol)
   Genes: ECs4755

44. enoyl-[acyl-carrier-protein] reductase (NADPH) (n-C18:1), EC 1.3.1.10
   trans-3-cis-11-vacceoyl-[acyl-carrier protein] + Nicotinamide adenine dinucleotide phosphate - reduced + H+ -> Nicotinamide adenine dinucleotide phosphate + cis-octadec-11-enoyl-(acyl-carrier protein) (n-C18:1)  (cytosol)
   Genes: ECs4755

45. acyl-[acyl-carrier-protein] synthetase  (n-C16:0), EC 6.2.1.20
   ATP + acyl carrier protein + Hexadecanoate (n-C16:0) -> Palmitoyl-ACP (n-C16:0ACP) + Diphosphate + AMP  (cytosol)
   Genes: ECs1472 and ECs3693

46. fatty-acyl-ACP hydrolase, EC 3.1.2.14
   H2O + Palmitoyl-ACP (n-C16:0ACP) -> H+ + Hexadecanoate (n-C16:0) + acyl carrier protein  (cytosol)
   Genes: ECs3797

47. acyl-[acyl-carrier-protein] synthetase  (n-C16:1), EC 6.2.1.20
   ATP + acyl carrier protein + Hexadecenoate (n-C16:1) -> Diphosphate + cis-hexadec-9-enoyl-[acyl-carrier protein] (n-C16:1) + AMP  (cytosol)
   Genes: ECs1472 and ECs3693

48. fatty-acyl-ACP hydrolase, EC 3.1.2.14
   cis-hexadec-9-enoyl-[acyl-carrier protein] (n-C16:1) + H2O -> H+ + Hexadecenoate (n-C16:1) + acyl carrier protein  (cytosol)
   Genes: ECs3812

49. acyl-[acyl-carrier-protein] synthetase  (n-C18:1), EC 6.2.1.20
   acyl carrier protein + octadecenoate (n-C18:1) + ATP -> cis-octadec-11-enoyl-(acyl-carrier protein) (n-C18:1) + Diphosphate + AMP  (cytosol)
   Genes: ECs1472 and ECs3693

50. acyl-[acyl-carrier-protein] synthetase  (n-C18:0), EC 6.2.1.20
   ATP + octadecanoate (n-C18:0) + acyl carrier protein -> Octadecanoyl-ACP (n-C18:0ACP) + Diphosphate + AMP  (cytosol)
   Genes: ECs1472 and ECs3693

51. acyl-[acyl-carrier-protein] synthetase  (n-C12:0), EC 6.2.1.20
   Dodecanoate (n-C12:0) + acyl carrier protein + ATP -> Dodecanoyl-ACP (n-C12:0ACP) + Diphosphate + AMP  (cytosol)
   Genes: ECs1472 and ECs3693

52. fatty-acyl-ACP hydrolase, EC 3.1.2.14
   Dodecanoyl-ACP (n-C12:0ACP) + H2O -> Dodecanoate (n-C12:0) + H+ + acyl carrier protein  (cytosol)
   Genes: ECs3790

53. acyl-[acyl-carrier-protein] synthetase  (n-C10:0), EC 6.2.1.20
   ATP + Decanoate (n-C10:0) + acyl carrier protein -> Diphosphate + Decanoyl-ACP (n-C10:0ACP) + AMP  (cytosol)
   Genes: ECs1472 and ECs3693

54. fatty-acyl-ACP hydrolase, EC 3.1.2.14
   H2O + Decanoyl-ACP (n-C10:0ACP) -> acyl carrier protein + H+ + Decanoate (n-C10:0)  (cytosol)
   Genes: ECs3789

55. acyl-[acyl-carrier-protein] synthetase  (n-C8:0), EC 6.2.1.20
   ATP + octanoate (n-C8:0) + acyl carrier protein -> Octanoyl-ACP (n-C8:0ACP) + Diphosphate + AMP  (cytosol)
   Genes: ECs1472 and ECs3693

56. fatty-acyl-ACP hydrolase, EC 3.1.2.14
   Octanoyl-ACP (n-C8:0ACP) + H2O -> acyl carrier protein + H+ + octanoate (n-C8:0)  (cytosol)
   Genes: ECs3814

57. enoyl-[acyl-carrier-protein] reductase (NADPH) (n-C16:1), EC 1.3.1.10
   Nicotinamide adenine dinucleotide phosphate - reduced + H+ + trans-3-cis-9-palmitoleoyl-[acyl-carrier protein] -> cis-hexadec-9-enoyl-[acyl-carrier protein] (n-C16:1) + Nicotinamide adenine dinucleotide phosphate  (cytosol)
   Genes: ECs4755

58. fatty-acyl-ACP hydrolase, EC 3.1.2.14
   H2O + cis-tetradec-7-enoyl-[acyl-carrier protein] (n-C14:1) -> acyl carrier protein + H+ + tetradecenoate (n-C14:1)  (cytosol)
   Genes: ECs3794

59. enoyl-[acyl-carrier-protein] reductase (NADPH) (n-C16:0), EC 1.3.1.10
   trans-Hexadec-2-enoyl-[acyl-carrier protein] + Nicotinamide adenine dinucleotide phosphate - reduced + H+ -> Nicotinamide adenine dinucleotide phosphate + Palmitoyl-ACP (n-C16:0ACP)  (cytosol)
   Genes: ECs4755

60. enoyl-[acyl-carrier-protein] reductase (NADPH) (n-C14:0), EC 1.3.1.10
   Nicotinamide adenine dinucleotide phosphate - reduced + H+ + trans-Tetradec-2-enoyl-[acyl-carrier protein] -> Myristoyl-ACP (n-C14:0ACP) + Nicotinamide adenine dinucleotide phosphate  (cytosol)
   Genes: ECs4755

61. enoyl-[acyl-carrier-protein] reductase (NADPH) (n-C12:0), EC 1.3.1.10
   Nicotinamide adenine dinucleotide phosphate - reduced + H+ + trans-Dodec-2-enoyl-[acyl-carrier protein] -> Dodecanoyl-ACP (n-C12:0ACP) + Nicotinamide adenine dinucleotide phosphate  (cytosol)
   Genes: ECs4755

62. enoyl-[acyl-carrier-protein] reductase (NADPH) (n-C10:0), EC 1.3.1.10
   Nicotinamide adenine dinucleotide phosphate - reduced + H+ + trans-Dec-2-enoyl-[acyl-carrier protein] -> Nicotinamide adenine dinucleotide phosphate + Decanoyl-ACP (n-C10:0ACP)  (cytosol)
   Genes: ECs4755

63. trans-2-decenoyl-ACP isomerase
   trans-Dec-2-enoyl-[acyl-carrier protein] <-> cis-dec-3-enoyl-[acyl-carrier protein] (n-C10:1)  (cytosol)
   Genes: ECs4672

64. 3-oxoacyl-[acyl-carrier-protein] synthase (n-C12:1), EC 2.3.1.41
   Malonyl-(acyl-carrier protein) + H+ + cis-dec-3-enoyl-[acyl-carrier protein] (n-C10:1) -> CO2 + 3-oxo-cis-dodec-5-enoyl-[acyl-carrier protein] + acyl carrier protein  (cytosol)
   Genes: ECs3207

65. 3-oxoacyl-[acyl-carrier-protein] reductase (n-C12:1), EC 1.1.1.100
   H+ + Nicotinamide adenine dinucleotide phosphate - reduced + 3-oxo-cis-dodec-5-enoyl-[acyl-carrier protein] -> Nicotinamide adenine dinucleotide phosphate + (R)-3-hydroxy-cis-dodec-5-enoyl-[acyl-carrier protein]  (cytosol)
   Genes: ECs4728

66. 3-hydroxyacyl-[acyl-carrier-protein] dehydratase (n-C12:1), EC 4.2.1.61
   (R)-3-hydroxy-cis-dodec-5-enoyl-[acyl-carrier protein] -> trans-3-cis-5-dodecenoyl-[acyl-carrier protein] + H2O  (cytosol)
   Genes: (ECs1038) or (ECs0182)

67. enoyl-[acyl-carrier-protein] reductase (NADH) (n-C12:1), EC 1.3.1.9
   H+ + trans-3-cis-5-dodecenoyl-[acyl-carrier protein] + Nicotinamide adenine dinucleotide - reduced -> cis-dodec-5-enoyl-[acyl-carrier protein] (n-C12:1) + Nicotinamide adenine dinucleotide  (cytosol)
   Genes: ECs4755

68. 3-oxoacyl-[acyl-carrier-protein] synthase (n-C14:1), EC 2.3.1.41
   Malonyl-(acyl-carrier protein) + H+ + cis-dodec-5-enoyl-[acyl-carrier protein] (n-C12:1) -> 3-oxo-cis-myristol-7-eoyl-[acyl-carrier protein] + CO2 + acyl carrier protein  (cytosol)
   Genes: ECs3207

69. 3-oxoacyl-[acyl-carrier-protein] reductase (n-C14:1), EC 1.1.1.100
   3-oxo-cis-myristol-7-eoyl-[acyl-carrier protein] + Nicotinamide adenine dinucleotide phosphate - reduced + H+ -> Nicotinamide adenine dinucleotide phosphate + (R)-3-hydroxy-cis-myristol-7-eoyl-[acyl-carrier protein]  (cytosol)
   Genes: ECs4735

70. 3-hydroxyacyl-[acyl-carrier-protein] dehydratase (n-C14:1), EC 4.2.1.61
   (R)-3-hydroxy-cis-myristol-7-eoyl-[acyl-carrier protein] -> trans-3-cis-7-myristoleoyl-[acyl-carrier protein] + H2O  (cytosol)
   Genes: (ECs1038) or (ECs0182)

71. enoyl-[acyl-carrier-protein] reductase (NADH) (n-C14:1), EC 1.3.1.9
   H+ + trans-3-cis-7-myristoleoyl-[acyl-carrier protein] + Nicotinamide adenine dinucleotide - reduced -> cis-tetradec-7-enoyl-[acyl-carrier protein] (n-C14:1) + Nicotinamide adenine dinucleotide  (cytosol)
   Genes: ECs4755

72. enoyl-[acyl-carrier-protein] reductase (NADPH) (n-C14:1), EC 1.3.1.10
   Nicotinamide adenine dinucleotide phosphate - reduced + trans-3-cis-7-myristoleoyl-[acyl-carrier protein] + H+ -> Nicotinamide adenine dinucleotide phosphate + cis-tetradec-7-enoyl-[acyl-carrier protein] (n-C14:1)  (cytosol)
   Genes: ECs4755

73. enoyl-[acyl-carrier-protein] reductase (NADPH) (n-C12:1), EC 1.3.1.10
   Nicotinamide adenine dinucleotide phosphate - reduced + H+ + trans-3-cis-5-dodecenoyl-[acyl-carrier protein] -> cis-dodec-5-enoyl-[acyl-carrier protein] (n-C12:1) + Nicotinamide adenine dinucleotide phosphate  (cytosol)
   Genes: ECs4755

74. enoyl-[acyl-carrier-protein] reductase (NADPH) (n-C8:0), EC 1.3.1.10
   Nicotinamide adenine dinucleotide phosphate - reduced + H+ + trans-Oct-2-enoyl-[acyl-carrier protein] -> Octanoyl-ACP (n-C8:0ACP) + Nicotinamide adenine dinucleotide phosphate  (cytosol)
   Genes: ECs4755

75. enoyl-[acyl-carrier-protein] reductase (NADPH) (n-C6:0), EC 1.3.1.10
   trans-Hex-2-enoyl-[acyl-carrier protein] + Nicotinamide adenine dinucleotide phosphate - reduced + H+ -> Nicotinamide adenine dinucleotide phosphate + Hexanoyl-ACP (n-C6:0ACP)  (cytosol)
   Genes: ECs4755

76. enoyl-[acyl-carrier-protein] reductase (NADPH) (n-C4:0), EC 1.3.1.10
   H+ + Nicotinamide adenine dinucleotide phosphate - reduced + But-2-enoyl-[acyl-carrier protein] -> Nicotinamide adenine dinucleotide phosphate + Butyryl-ACP (n-C4:0ACP)  (cytosol)
   Genes: ECs4755

77. D-alanine-D-alanine ligase (reversible), EC 6.3.2.4
   ATP + 2 D-Alanine <-> H+ + D-Alanyl-D-alanine + ADP + Phosphate  (cytosol)
   Genes: (ECs0431) or (ECs0096)

78. UDP-N-acetylmuramoyl-L-alanyl-D-glutamyl-meso-2,6-diaminopimeloyl-D-alanyl-D-alanine synthetase, EC 6.3.2.15
   UDP-N-acetylmuramoyl-L-alanyl-D-gamma-glutamyl-meso-2,6-diaminopimelate + D-Alanyl-D-alanine + ATP -> H+ + UDP-N-acetylmuramoyl-L-alanyl-D-glutamyl-meso-2,6-diaminopimeloyl-D-alanyl-D-alanine + Phosphate + ADP  (cytosol)
   Genes: ECs3452

79. phospho-N-acetylmuramoyl-pentapeptide-transferase (meso-2,6-diaminopimelate), EC 2.7.8.13
   Undecaprenyl phosphate + UDP-N-acetylmuramoyl-L-alanyl-D-glutamyl-meso-2,6-diaminopimeloyl-D-alanyl-D-alanine -> UMP + Undecaprenyl-diphospho-N-acetylmuramoyl-L-alanyl-D-glutamyl-meso-2,6-diaminopimeloyl-D-alanyl-D-alanine  (cytosol)
   Genes: ECs3452

80. UDP-N-acetylglucosamine-N-acetylmuramyl-(pentapeptide)pyrophosphoryl-undecaprenol N-acetylglucosamine transferase
   Undecaprenyl-diphospho-N-acetylmuramoyl-L-alanyl-D-glutamyl-meso-2,6-diaminopimeloyl-D-alanyl-D-alanine + UDP-N-acetyl-D-glucosamine -> UDP + H+ + Undecaprenyl-diphospho-N-acetylmuramoyl-(N-acetylglucosamine)-L-ala-D-glu-meso-2,6-diaminopimeloyl-D-ala-D-ala  (cytosol)
   Genes: ECs3452

81. Ethanolamine ammonia-lyase, EC 4.3.1.7
   Ethanolamine -> Acetaldehyde + Ammonium  (cytosol)
   Genes: ECs3311 and ECs3312

82. fatty-acid-CoA ligase (decanoate transport via vectoral Co-A coupling), EC 6.2.1.3
   Decanoate (n-C10:0) [periplasm] + H+ [periplasm] + Coenzyme A [cytosol] + ATP [cytosol] -> H+ [cytosol] + Decanoyl-CoA (n-C10:0CoA) [cytosol] + Diphosphate [cytosol] + AMP [cytosol]
   Genes: (ECs2514) or (ECs2408)

83. fatty-acid-CoA thioesterase (decanoate)
   Decanoyl-CoA (n-C10:0CoA) + H2O -> H+ + Coenzyme A + Decanoate (n-C10:0)  (cytosol)
   Genes: ECs3902

84. fatty-acid-CoA ligase (dodecanoate transport via vectoral Co-A coupling), EC 6.2.1.3
   H+ [periplasm] + Dodecanoate (n-C12:0) [periplasm] + Coenzyme A [cytosol] + ATP [cytosol] -> H+ [cytosol] + AMP [cytosol] + Diphosphate [cytosol] + Dodecanoyl-CoA (n-C12:0CoA) [cytosol]
   Genes: (ECs2408) or (ECs2514)

85. fatty-acid-CoA thioesterase (dodecanoate)
   Dodecanoyl-CoA (n-C12:0CoA) + H2O -> H+ + Coenzyme A + Dodecanoate (n-C12:0)  (cytosol)
   Genes: ECs3902

86. fatty-acid-CoA ligase (tetradecanoate transport via vectoral Co-A coupling), EC 6.2.1.3
   tetradecanoate (n-C14:0) [periplasm] + H+ [periplasm] + Coenzyme A [cytosol] + ATP [cytosol] -> H+ [cytosol] + Tetradecanoyl-CoA (n-C14:0CoA) [cytosol] + Diphosphate [cytosol] + AMP [cytosol]
   Genes: (ECs2514) or (ECs2408)

87. fatty-acid-CoA thioesterase (tetradecanoate)
   Tetradecanoyl-CoA (n-C14:0CoA) + H2O -> H+ + Coenzyme A + tetradecanoate (n-C14:0)  (cytosol)
   Genes: ECs3902

88. fatty-acid-CoA ligase (tetradecenoate transport via vectoral Co-A coupling), EC 6.2.1.3
   tetradecenoate (n-C14:1) [periplasm] + H+ [periplasm] + Coenzyme A [cytosol] + ATP [cytosol] -> H+ [cytosol] + Tetradecenoyl-CoA (n-C14:1CoA) [cytosol] + Diphosphate [cytosol] + AMP [cytosol]
   Genes: (ECs2408) or (ECs2514)

89. fatty-acid-CoA thioesterase (tetradecenoate)
   H2O + Tetradecenoyl-CoA (n-C14:1CoA) -> H+ + Coenzyme A + tetradecenoate (n-C14:1)  (cytosol)
   Genes: ECs3910

90. fatty-acid-CoA ligase (hexadecanoate transport via vectoral Co-A coupling), EC 6.2.1.3
   Hexadecanoate (n-C16:0) [periplasm] + H+ [periplasm] + Coenzyme A [cytosol] + ATP [cytosol] -> H+ [cytosol] + Palmitoyl-CoA (n-C16:0CoA) [cytosol] + Diphosphate [cytosol] + AMP [cytosol]
   Genes: (ECs2408) or (ECs2514)

91. fatty-acid-CoA thioesterase (hexadecanoate)
   Palmitoyl-CoA (n-C16:0CoA) + H2O -> H+ + Hexadecanoate (n-C16:0) + Coenzyme A  (cytosol)
   Genes: ECs3910

92. fatty-acid-CoA ligase (hexadecenoate transport via vectoral Co-A coupling), EC 6.2.1.3
   H+ [periplasm] + Hexadecenoate (n-C16:1) [periplasm] + Coenzyme A [cytosol] + ATP [cytosol] -> H+ [cytosol] + Hexadecenoyl-CoA (n-C16:1CoA) [cytosol] + Diphosphate [cytosol] + AMP [cytosol]
   Genes: (ECs2514) or (ECs2408)

93. fatty-acid-CoA thioesterase (hexadecenoate)
   Hexadecenoyl-CoA (n-C16:1CoA) + H2O -> H+ + Hexadecenoate (n-C16:1) + Coenzyme A  (cytosol)
   Genes: ECs3910

94. fatty-acid-CoA ligase (octadecanoate transport via vectoral Co-A coupling), EC 6.2.1.3
   octadecanoate (n-C18:0) [periplasm] + H+ [periplasm] + Coenzyme A [cytosol] + ATP [cytosol] -> H+ [cytosol] + Stearoyl-CoA (n-C18:0CoA) [cytosol] + Diphosphate [cytosol] + AMP [cytosol]
   Genes: (ECs2514) or (ECs2408)

95. fatty-acid-CoA thioesterase (octadecanoate)
   Stearoyl-CoA (n-C18:0CoA) + H2O -> octadecanoate (n-C18:0) + H+ + Coenzyme A  (cytosol)
   Genes: ECs3911

96. fatty-acid-CoA ligase (octadecenoate transport via vectoral Co-A coupling), EC 6.2.1.3
   H+ [periplasm] + octadecenoate (n-C18:1) [periplasm] + Coenzyme A [cytosol] + ATP [cytosol] -> H+ [cytosol] + AMP [cytosol] + Diphosphate [cytosol] + Octadecenoyl-CoA (n-C18:1CoA) [cytosol]
   Genes: (ECs2514) or (ECs2408)

97. fatty-acid-CoA thioesterase (octadecenoate)
   H2O + Octadecenoyl-CoA (n-C18:1CoA) -> octadecenoate (n-C18:1) + H+ + Coenzyme A  (cytosol)
   Genes: ECs3911

98. fatty-acid-CoA ligase (hexanoate transport via vectoral Co-A coupling), EC 6.2.1.3
   Hexanoate (n-C6:0) [periplasm] + H+ [periplasm] + Coenzyme A [cytosol] + ATP [cytosol] -> H+ [cytosol] + Hexanoyl-CoA (n-C6:0CoA) [cytosol] + Diphosphate [cytosol] + AMP [cytosol]
   Genes: (ECs2514) or (ECs2408)

99. fatty-acid-CoA thioesterase (hexanoate)
   Hexanoyl-CoA (n-C6:0CoA) + H2O -> H+ + Coenzyme A + Hexanoate (n-C6:0)  (cytosol)
   Genes: ECs3928

100. fatty-acid-CoA ligase (octanoate transport via vectoral Co-A coupling), EC 6.2.1.3
   octanoate (n-C8:0) [periplasm] + H+ [periplasm] + ATP [cytosol] + Coenzyme A [cytosol] -> H+ [cytosol] + Diphosphate [cytosol] + AMP [cytosol] + Octanoyl-CoA (n-C8:0CoA) [cytosol]
   Genes: (ECs2514) or (ECs2408)

101. fatty-acid-CoA thioesterase (octanoate)
   Octanoyl-CoA (n-C8:0CoA) + H2O -> H+ + Coenzyme A + octanoate (n-C8:0)  (cytosol)
   Genes: ECs3928

102. glucosamine-1-phosphate N-acetyltransferase, EC 2.3.1.157
   Acetyl-CoA + D-Glucosamine 1-phosphate -> N-Acetyl-D-glucosamine 1-phosphate + H+ + Coenzyme A  (cytosol)
   Genes: ECs4672

103. UDP-N-acetylglucosamine diphosphorylase, EC 2.7.7.23
   N-Acetyl-D-glucosamine 1-phosphate + H+ + UTP -> UDP-N-acetyl-D-glucosamine + Diphosphate  (cytosol)
   Genes: ECs4672

104. UDP-N-acetylglucosamine:undecaprenylphosphate N-acetylglucosamine -1-phosphate transferase
   UDP-N-acetyl-D-glucosamine + Undecaprenyl phosphate -> UMP + Undecaprenyl diphospho N-acetyl-glucosamine  (cytosol)
   Genes: ECs4717

105. UDP-N-acetyl-D-mannosaminuronic acid transferase
   Undecaprenyl diphospho N-acetyl-glucosamine + UDP-N-acetyl-D-mannosaminouronate -> UDP + H+ + Undecaprenyl-diphospho-N-acetylglucosamine-N-acetylmannosaminuronate  (cytosol)
   Genes: ECs4728

106. dTDP-N-4-acetamido-4,6-dideoxy-D-galactose transferase
   dTDP-4-acetamido-4,6-dideoxy-D-galactose + Undecaprenyl-diphospho-N-acetylglucosamine-N-acetylmannosaminuronate -> H+ + dTDP + Undecaprenyl-diphospho N-acetylglucosamine-N-acetylmannosaminuronate-N-acetamido-4,6-dideoxy-D-galactose  (cytosol)
   Genes: ECs4726

107. UDP-N-acetylglucosamine 2-epimerase, EC 5.1.3.14
   UDP-N-acetyl-D-glucosamine <-> UDP-N-acetyl-D-mannosamine  (cytosol)
   Genes: ECs4719

108. UDP-N-acetyl-D-mannosamine oxidoreductase
   UDP-N-acetyl-D-mannosamine + H2O + 2 Nicotinamide adenine dinucleotide -> 3 H+ + 2 Nicotinamide adenine dinucleotide - reduced + UDP-N-acetyl-D-mannosaminouronate  (cytosol)
   Genes: ECs4720

109. UDP-N-acetylglucosamine 1-carboxyvinyltransferase, EC 2.5.1.7
   UDP-N-acetyl-D-glucosamine + Phosphoenolpyruvate -> UDP-N-acetyl-3-O-(1-carboxyvinyl)-D-glucosamine + Phosphate  (cytosol)
   Genes: ECs4068

110. UDP-N-acetylenolpyruvoylglucosamine reductase, EC 1.1.1.158
   UDP-N-acetyl-3-O-(1-carboxyvinyl)-D-glucosamine + Nicotinamide adenine dinucleotide phosphate - reduced + H+ -> Nicotinamide adenine dinucleotide phosphate + UDP-N-acetylmuramate  (cytosol)
   Genes: ECs4899

111. UDP-N-acetylmuramoyl-L-alanine synthetase, EC 6.3.2.8
   UDP-N-acetylmuramate + L-Alanine + ATP -> H+ + UDP-N-acetylmuramoyl-L-alanine + Phosphate + ADP  (cytosol)
   Genes: ECs3452

112. UDP-N-acetylmuramoyl-L-alanyl-D-glutamate synthetase, EC 6.3.2.9
   D-Glutamate + UDP-N-acetylmuramoyl-L-alanine + ATP -> Phosphate + UDP-N-acetylmuramoyl-L-alanyl-D-glutamate + H+ + ADP  (cytosol)
   Genes: ECs3452

113. UDP-N-acetylmuramoyl-L-alanyl-D-glutamyl-meso-2,6-diaminopimelate synthetase, EC 6.3.2.13
   UDP-N-acetylmuramoyl-L-alanyl-D-glutamate + meso-2,6-Diaminoheptanedioate + ATP -> UDP-N-acetylmuramoyl-L-alanyl-D-gamma-glutamyl-meso-2,6-diaminopimelate + H+ + Phosphate + ADP  (cytosol)
   Genes: ECs3440

114. UDP-N-acetylglucosamine 4-epimerase
   4-Hydroxybenzoate + Nicotinamide adenine dinucleotide - reduced + O2 + UDP-N-acetyl-D-glucosamine <-> CO2 + UDP-galactose + Nicotinamide adenine dinucleotide + Hydroquinone + H2O  (cytosol)
   Genes: NONE

115. glucose-1-phosphate thymidylyltransferase, EC 2.7.7.24
   dTTP + H+ + D-Glucose 1-phosphate -> Diphosphate + dTDPglucose  (cytosol)
   Genes: (ECs4722) or (ECs4722)

116. dTDPglucose 4,6-dehydratase, EC 4.2.1.46
   dTDPglucose -> dTDP-4-dehydro-6-deoxy-D-glucose + H2O  (cytosol)
   Genes: ECs4721

117. dTDP-4-amino-4,6-dideoxy-D-glucose transaminase, EC 2.6.1.33
   L-Glutamate + dTDP-4-dehydro-6-deoxy-D-glucose -> 2-Oxoglutarate + dTDP-4-amino-4,6-dideoxy-D-galactose  (cytosol)
   Genes: ECs4724

118. dTDP-4-amino-4,6-dideoxy-D-glucose acetyltransferase
   Acetyl-CoA + dTDP-4-amino-4,6-dideoxy-D-galactose -> dTDP-4-acetamido-4,6-dideoxy-D-galactose + H+ + Coenzyme A  (cytosol)
   Genes: ECs4723

119. dTDP-4-dehydrorhamnose 3,5-epimerase, EC 5.1.3.13
   dTDP-4-dehydro-6-deoxy-D-glucose -> dTDP-4-dehydro-6-deoxy-L-mannose  (cytosol)
   Genes: NONE

120. dTDP-4-dehydrorhamnose reductase, EC 1.1.1.133
   dTDP-4-dehydro-6-deoxy-L-mannose + Nicotinamide adenine dinucleotide phosphate - reduced + H+ -> Nicotinamide adenine dinucleotide phosphate + dTDP-L-rhamnose  (cytosol)
   Genes: NONE

121. UTP-glucose-1-phosphate uridylyltransferase (irreversible), EC 2.7.7.9
   UTP + D-Glucose 1-phosphate + H+ -> UDPglucose + Diphosphate  (cytosol)
   Genes: ECs4751

122. UDPglucose 6-dehydrogenase, EC 1.1.1.22
   H2O + 2 Nicotinamide adenine dinucleotide + UDPglucose -> 3 H+ + UDP-D-glucuronate + 2 Nicotinamide adenine dinucleotide - reduced  (cytosol)
   Genes: ECs5102

123. glutamine-fructose-6-phosphate transaminase, EC 2.6.1.16
   L-Glutamine + D-Fructose 6-phosphate -> L-Glutamate + D-Glucosamine 6-phosphate  (cytosol)
   Genes: ECs4671

124. phosphoglucosamine mutase, EC 5.4.2.10
   D-Glucosamine 1-phosphate <-> D-Glucosamine 6-phosphate  (cytosol)
   Genes: ECs4055

125. glutamate racemase, EC 5.1.1.3
   D-Glutamate <-> L-Glutamate  (cytosol)
   Genes: ECs4898

126. myo-inositol 1-phosphatase, EC 3.1.3.25
   1D-myo-Inositol 1-phosphate + H2O -> Phosphate + myo-Inositol  (cytosol)
   Genes: ECs3399

127. undecaprenyl-diphosphatase, EC 3.6.1.27
   H2O + Undecaprenyl diphosphate -> H+ + Phosphate + Undecaprenyl phosphate  (cytosol)
   Genes: (ECs3940) or (ECs1851) or (ECs0921)

128. undecaprenyl-diphosphatase (periplasm), EC 3.6.1.27
   H2O + Undecaprenyl diphosphate -> Undecaprenyl phosphate + H+ + Phosphate  (periplasm)
   Genes: (ECs0921) or (ECs1851) or (ECs3940)

129. GDP-4-dehydro-6-deoxy-D-mannose epimerase
   GDP-4-dehydro-6-deoxy-D-mannose -> GDP-4-oxo-L-fucose  (cytosol)
   Genes: ECs5139

130. GDP-4-oxo-L-fucose reductase
   H+ + Nicotinamide adenine dinucleotide phosphate - reduced + GDP-4-oxo-L-fucose -> GDP-L-fucose + Nicotinamide adenine dinucleotide phosphate  (cytosol)
   Genes: ECs5139

131. GDP-mannose mannosyl hydrolase
   GDP-D-mannose + H2O -> H+ + D-Mannose + GDP  (cytosol)
   Genes: ECs5139

132. GDP-mannose phyrophosphatase
   GDP-D-mannose + H2O -> 2 H+ + GMP + D-Mannose 1-phosphate  (cytosol)
   Genes: ECs3329

133. mannose-1-phosphate guanylyltransferase (GDP), EC 2.7.7.22
   H+ + D-Mannose 1-phosphate + GDP -> GDP-D-mannose + Phosphate  (cytosol)
   Genes: ECs5127

134. GDP-D-mannose dehydratase, EC 4.2.1.47
   GDP-D-mannose -> H2O + GDP-4-dehydro-6-deoxy-D-mannose  (cytosol)
   Genes: ECs5139